mevalonate pathway II (archaea) in Methanosphaera stadtmanae DSM 3091
Subsystem of Generated by homology with MetaCyc database (JunGeng/Microbiota-D3), a genome-scale metabolic model of Methanosphaera stadtmanae DSM 3091. It holds 4 reactions and 4 genes.

1. 3-hydroxy-3-methylglutaryl-CoA reductase;3-hydroxy-3-methylglutaryl coenzyme A reductase;3-hydroxy-3-methylglutaryl-coenzyme A reductase;hydroxymethylglutaryl-CoA reductase;3-hydroxy-3methylglutary-CoA reductase (1.1.1.34-RXN), EC 1.1.1.34
   CoA + (R)-mevalonate + 2 NADP+ <-> (S)-3-hydroxy-3-methylglutaryl-CoA + 2 NADPH + 2 H+  (system)
   Genes: hmgA [WP_011406182.1]
   Rhea 15992; KEGG R02082

2. isopentenyl phosphate kinase (RXN-10068), EC 2.7.4.26
   ATP + isopentenyl phosphate <-> ADP + isopentenyl diphosphate  (system)
   Genes: MSP_RS04275 [WP_011406445.1]
   Rhea 33963; KEGG R10093

3. isopentenyl-diphosphate Delta-isomerase;isopentenyl-diphosphate delta-isomerase;isopentenyl diphosphate isomerase;isopentenyl pyrophosphate isomerase;IPP isomerase (IPPISOM-RXN), EC 5.3.3.2
   isopentenyl diphosphate <-> dimethylallyl diphosphate  (system)
   Genes: fni [WP_011406444.1]
   Rhea 23287; KEGG R01123

4. mevalonate kinase (MEVALONATE-KINASE-RXN), EC 2.7.1.36
   ATP + (R)-mevalonate <-> ADP + (R)-mevalonate 5-phosphate + H+  (system)
   Genes: mvk [WP_011406446.1]
   Rhea 17068; KEGG R02245

Genes: fni, hmgA, MSP_RS04275, mvk